penicillin breakdown in Streptomyces coelicolor A3(2)
Subsystem of scoGEM, a genome-scale metabolic model of Streptomyces coelicolor A3(2). It holds 1 reaction and 2 genes.
The model file names no subsystems; reactions are grouped by the subsystem or pathway that their identifiers have in BiGG, VMH, KEGG or MetaCyc, so a group may be only a fragment of its pathway.

reaction | equation | compartment | EC | gene rule | PMID
PENAM: Penicillin amidohydrolase | H2O + Penicillin G ⇌ 6-Aminopenicillanate + Phenylacetic acid | cytoplasm | 3.5.1.11 | SCO3184 or SCO4049 | -